Path2Models BMID000000140864: Cyanoamino acid metabolism
Organism: Methylobacterium populi (strain ATCC BAA-705 / NCIMB 13946 / BJ001)
11 reactions and 17 genes.
The model assigns no subsystems; reactions are grouped by the KEGG pathway of their KEGG reaction, so a group may be only a fragment of its pathway. Arrows are two-way because the pipeline did not curate directions.

reaction | equation | compartment | EC | gene rule | PMID
5,10-Methylenetetrahydrofolate:glycine hydroxymethyltransferase | (6R)-5,10-methylenetetrahydrofolate + H2O + glycine <=> L-serine + (6S)-5,6,7,8-tetrahydrofolate | intracellular | 2.1.2.1 | glyA [Mpop_3366] or gcvT [Mpop_0779] or MetaCyc_GHMI_5263_MONOMER or MetaCyc_GHMI_3422_MONOMER | -
(5-Glutamyl)-peptide:amino-acid 5-glutamyltransferase | H2O + gamma-Glutamyl-beta-cyanoalanine <=> H(+) + 3-cyano-L-alaninate + L-glutamate | intracellular | 2.3.2.2 | MPOP_RS04850 [Mpop_0962] or ggt [Mpop_1540] or ggt [Mpop_1970] | -
gamma-Glutamyl-beta-aminopropiononitrile amidohydrolase | H2O + gamma-glutamyl-beta-aminopropiononitrile <=> β-aminopropionitrile + L-glutamate | intracellular | 2.3.2.2 | MPOP_RS04850 [Mpop_0962] or ggt [Mpop_1540] or ggt [Mpop_1970] | -
RXN-5341.c | H2O + linamarin <=> beta-D-glucose + 2-hydroxy-2-methylpropanenitrile | intracellular | 3.2.1.21 | MPOP_RS12185 [Mpop_2442] | -
RXN-9674.c | beta-D-glucose + (2R)-2-hydroxy-2-methylbutanenitrile <=> lotaustralin + H2O | intracellular | 3.2.1.21 | MPOP_RS12185 [Mpop_2442] | -
RXN-9588.c | H2O + dhurrin <=> beta-D-glucose + (S)-4-hydroxymandelonitrile | intracellular | 3.2.1.-, 3.2.1.21 | MPOP_RS12185 [Mpop_2442] | -
amygdalin beta-glucosidase | H2O + (R)-amygdalin <=> (R)-prunasin + D-glucopyranose | intracellular | 3.2.1.117, 3.2.1.21 | MPOP_RS12185 [Mpop_2442] | -
(R)-Prunasin beta-D-glucohydrolase | H2O + (R)-prunasin <=> mandelonitrile + D-glucopyranose | intracellular | 3.2.1.118, 3.2.1.21 | MPOP_RS12185 [Mpop_2442] | -
Formamide amidohydrolase | formamide + H2O <=> NH4(+) + formate | intracellular | 3.5.1.49 | MPOP_RS05590 [Mpop_1114] or fmdA [Mpop_3566] or MetaCyc_GHMI_771_MONOMER or MetaCyc_GHMI_1142_MONOMER or MetaCyc_GHMI_3622_MONOMER | -
L-Asparagine amidohydrolase | NH4(+) + L-aspartate(1-) <=> L-asparagine zwitterion + H2O | intracellular | 3.5.1.1, 3.5.1.38, 3.5.5.4 | MPOP_RS04160 [Mpop_0827] or MPOP_RS23955 [Mpop_4846] or MPOP_RS26745 [Mpop_5410] or MetaCyc_GHMI_847_MONOMER or MetaCyc_GHMI_4912_MONOMER | -
L-aspartate:ammonia ligase (AMP-forming) | H(+) + diphosphate(3-) + AMP + L-asparagine zwitterion <=> NH4(+) + ATP + L-aspartate(1-) | intracellular | 6.3.1.1, 6.3.5.4 | MPOP_RS04160 [Mpop_0827] or MPOP_RS23955 [Mpop_4846] or MPOP_RS26745 [Mpop_5410] | -

Genes: MPOP_RS04160, MPOP_RS23955, MPOP_RS26745, MetaCyc_GHMI_847_MONOMER, MetaCyc_GHMI_4912_MONOMER, glyA, gcvT, MetaCyc_GHMI_5263_MONOMER, MetaCyc_GHMI_3422_MONOMER, MPOP_RS04850, ggt, MPOP_RS12185, MPOP_RS05590, fmdA, MetaCyc_GHMI_771_MONOMER, MetaCyc_GHMI_1142_MONOMER, MetaCyc_GHMI_3622_MONOMER